# N-Acetylneuraminate, N-Acetylmannosamine, and N-Acetylglucosamine Degradation (SMP0469697)

Organism: Delftia acidovorans SPH-1
Category: Metabolite Pathway / Metabolic
Propagated by homology from SMP0002044

## Description
The degradation of N-acetylneuraminate begins with its incorporation into the cytosol through a hydrogen symporter. Once inside the cytosol it is degraded by a N-acetylneuraminate lyase resulting in a release of a pyruvic acid and N-acetymannosamine. The latter compound is phosphorylated by an ATP driven N-Acetylmannosamine kinase resulting in the release of an ADP, a hydrogen ion and a N-Acetyl-D-mannosamine 6-phosphate. This phosphorylated compound is then metabolized by a putative N-acetylmannosamine-6-phosphate 2-epimerase resulting in the release of a N-Acetyl-D-glucosamine 6-phosphate. This compound is then deacetylated through a N-acetylglucosamine-6-phosphate deacetylase resulting in the release of an Acetic acid and a glucosamine 6-phosphate This compound can then be deaminated through a glucosamine-6-phosphate deaminase resulting in the release of an ammonium and a beta-D-fructofuranose 6-phosphate which can then be incorporated into the glycolysis pathway.